# Pyrimidine metabolism - Methanothermobacter sp. KEPCO-1
KEGG pathway metk00240
Organism: Methanothermobacter sp. KEPCO-1 (Prokaryotes > Archaea > Methanobacteriota > Methanothermobacter)
Genes are placed on KEGG's reference pathway by orthology. The organism may not use every step.
Class: Metabolism > Nucleotide metabolism

[De novo pyrimidine biosynthesis, glutamine (+ PRPP) => UMP (module M00051, complete in this genome)]
1. L-Glutamine => Carbamoyl phosphate. 2 ATP + L-Glutamine + HCO3- + H2O <=> 2 ADP + Orthophosphate + L-Glutamate + Carbamoyl phosphate (R00575, EC 6.3.5.5). Catalysed by carbamoyl-phosphate synthase large subunit: carB (FVF72_06625); carbamoyl-phosphate synthase small subunit: carA (FVF72_06620).
2. Carbamoyl phosphate => N-Carbamoyl-L-aspartate. Carbamoyl phosphate + L-Aspartate <=> Orthophosphate + N-Carbamoyl-L-aspartate (R01397, EC 2.1.3.2). Catalysed by aspartate carbamoyltransferase catalytic subunit: pyrB (FVF72_04525); aspartate carbamoyltransferase regulatory subunit: pyrI (FVF72_07295).
3. N-Carbamoyl-L-aspartate <=> (S)-Dihydroorotate. (S)-Dihydroorotate + H2O <=> N-Carbamoyl-L-aspartate (R01993, EC 3.5.2.3). Catalysed by dihydroorotase: FVF72_05950.
4. (S)-Dihydroorotate <=> Orotate. (S)-Dihydroorotate + NAD+ <=> Orotate + H+ + NADH (R01869, EC 1.3.1.14). Catalysed by dihydroorotate dehydrogenase electron transfer subunit: FVF72_05520; dihydroorotate dehydrogenase (NAD+) catalytic subunit: FVF72_05515.
5. Orotate + 5-Phospho-alpha-D-ribose 1-diphosphate <=> Orotidine 5'-phosphate. Orotidine 5'-phosphate + Diphosphate <=> Orotate + 5-Phospho-alpha-D-ribose 1-diphosphate (R01870, EC 2.4.2.10). Catalysed by orotate phosphoribosyltransferase: FVF72_02405.
6. Orotidine 5'-phosphate => UMP. Orotidine 5'-phosphate <=> UMP + CO2 (R00965, EC 4.1.1.23). Catalysed by orotidine-5'-phosphate decarboxylase: pyrF (FVF72_01660).

[Pyrimidine ribonucleotide biosynthesis, UMP => UDP/UTP,CDP/CTP (module M00052, complete in this genome)]
1. UMP <=> UDP. ATP + UMP <=> ADP + UDP (R00158, EC 2.7.4.22). Catalysed by uridylate kinase: pyrH (FVF72_07160).
2. UDP <=> UTP. ATP + UDP <=> ADP + UTP (R00156, EC 2.7.4.6). Catalysed by nucleoside-diphosphate kinase: FVF72_01010.
3. UTP => CTP. ATP + UTP + Ammonia <=> ADP + Orthophosphate + CTP (R00571, EC 6.3.4.2). Catalysed by CTP synthase: pyrG (FVF72_00315). Alternatively: ATP + UTP + L-Glutamine + H2O <=> ADP + Orthophosphate + CTP + L-Glutamate (R00573, EC 6.3.4.2). Catalysed by CTP synthase: pyrG.
4. CTP <=> CDP. ATP + CDP <=> ADP + CTP (R00570, EC 2.7.4.6). Catalysed by nucleoside-diphosphate kinase: FVF72_01010.

[Pyrimidine deoxyribonucleotide biosynthesis, UDP => dTTP (module M00938, partly present)]
1. UDP => dUDP. dUDP + Thioredoxin disulfide + H2O <=> Thioredoxin + UDP (R02018, EC 1.17.4.1). Catalysed by ribonucleoside-diphosphate reductase alpha chain: FVF72_08305.
2. dUDP <=> dUTP. ATP + dUDP <=> ADP + dUTP (R02331, EC 2.7.4.6). Catalysed by nucleoside-diphosphate kinase: FVF72_01010.
3. dUTP => dUMP. dUTP + H2O <=> dUMP + Diphosphate (R02100, EC 3.6.1.23). Catalysed by dUTP diphosphatase: FVF72_03595.
4. dUMP => dTMP. dUMP + 5,10-Methylenetetrahydrofolate <=> Dihydrofolate + dTMP (R02101, EC 2.1.1.45). Catalysed by thymidylate synthase: FVF72_07675.
5. dTMP => dTDP. ATP + dTMP <=> ADP + dTDP (R02094, EC 2.7.4.9). Catalysed by dTMP kinase: tmk (FVF72_02840), FVF72_06070.
6. dTDP <=> dTTP. ATP + dTDP <=> ADP + dTTP (R02093, EC 2.7.4.6). Catalysed by nucleoside-diphosphate kinase: FVF72_01010.

[Deoxyribonucleotide biosynthesis, ADP/GDP/CDP/UDP => dATP/dGTP/dCTP/dUTP (module M00053, partly present)]
1. ADP => dADP. dADP + Thioredoxin disulfide + H2O <=> Thioredoxin + ADP (R02017, EC 1.17.4.1). Catalysed by ribonucleoside-diphosphate reductase alpha chain: FVF72_08305.
2. dADP => dATP. ATP + dADP <=> ADP + dATP (R01137, EC 2.7.4.6). Catalysed by nucleoside-diphosphate kinase: FVF72_01010.
3. New starting compound: GDP => dGDP. dGDP + Thioredoxin disulfide + H2O <=> GDP + Thioredoxin (R02019, EC 1.17.4.1). Catalysed by ribonucleoside-diphosphate reductase alpha chain: FVF72_08305.
4. dGDP => dGTP. ATP + dGDP <=> ADP + dGTP (R01857, EC 2.7.4.6). Catalysed by nucleoside-diphosphate kinase: FVF72_01010.
5. New starting compound: CDP => dCDP. dCDP + Thioredoxin disulfide + H2O <=> Thioredoxin + CDP (R02024, EC 1.17.4.1). Catalysed by ribonucleoside-diphosphate reductase alpha chain: FVF72_08305.
6. dCDP <=> dCTP. ATP + dCDP <=> ADP + dCTP (R02326, EC 2.7.4.6). Catalysed by nucleoside-diphosphate kinase: FVF72_01010.
7. New starting compound: UDP => dUDP. Reaction R02018 (FVF72_08305), as in step 1 of module M00938.
8. dUDP <=> dUTP. Reaction R02331 (FVF72_01010), as in step 2 of module M00938.

[Further reactions]
Uracil => UMP. UMP + Diphosphate <=> Uracil + 5-Phospho-alpha-D-ribose 1-diphosphate (R00966, EC 2.4.2.9). Catalysed by uracil phosphoribosyltransferase: upp (FVF72_06010).
UMP => Uridine. UMP + H2O <=> Uridine + Orthophosphate (R00963, EC 3.1.3.5). Catalysed by 5'/3'-nucleotidase: surE (FVF72_04425).
dUMP => dUDP. ATP + dUMP <=> ADP + dUDP (R02098, EC 2.7.4.9). Catalysed by dTMP kinase: tmk, FVF72_06070.
dUMP => Deoxyuridine. dUMP + H2O <=> Deoxyuridine + Orthophosphate (R02102, EC 3.1.3.5). Catalysed by 5'/3'-nucleotidase: surE.
dTMP => Thymidine. dTMP + H2O <=> Thymidine + Orthophosphate (R01569, EC 3.1.3.5). Catalysed by 5'/3'-nucleotidase: surE.
UTP => dUTP. UTP + Formate <=> dUTP + CO2 + H2O (R11635, EC 1.1.98.6). Catalysed by ribonucleoside-triphosphate reductase (formate): nrdD (FVF72_03930).
Cytidine => CMP. ATP + Cytidine <=> ADP + CMP (R00513, EC 2.7.1.213). Catalysed by nucleoside kinase: FVF72_03900.
CMP => Cytidine. CMP + H2O <=> Cytidine + Orthophosphate (R00511, EC 3.1.3.5). Catalysed by 5'/3'-nucleotidase: surE.
CMP <=> CDP. ATP + CMP <=> ADP + CDP (R00512, EC 2.7.4.25). Catalysed by CMP/dCMP kinase: FVF72_01955.
dCMP => Deoxycytidine. dCMP + H2O <=> Deoxycytidine + Orthophosphate (R01664, EC 3.1.3.5). Catalysed by 5'/3'-nucleotidase: surE.
dCMP <=> dCDP. ATP + dCMP <=> ADP + dCDP (R01665, EC 2.7.4.25). Catalysed by CMP/dCMP kinase: FVF72_01955.
2'-Deoxy-5-hydroxymethylcytidine-5'-diphosphate => 2'-Deoxy-5-hydroxymethylcytidine-5'-triphosphate. 2'-Deoxy-5-hydroxymethylcytidine-5'-diphosphate + ATP <=> 2'-Deoxy-5-hydroxymethylcytidine-5'-triphosphate + ADP (R00139, EC 2.7.4.6). Catalysed by nucleoside-diphosphate kinase: FVF72_01010.
dCTP => dUTP. dCTP + H2O <=> dUTP + Ammonia (R02325, EC 3.5.4.13). Catalysed by dCTP deaminase: FVF72_02470.
CTP => dCTP. CTP + Formate <=> dCTP + CO2 + H2O (R11636, EC 1.1.98.6). Catalysed by ribonucleoside-triphosphate reductase (formate): nrdD.
3'-UMP => Uridine. 3'-UMP + H2O <=> Uridine + Orthophosphate (R01877, EC 3.1.3.6). Catalysed by 5'/3'-nucleotidase: surE.
3'-CMP => Cytidine. 3'-CMP + H2O <=> Cytidine + Orthophosphate (R02370, EC 3.1.3.6). Catalysed by 5'/3'-nucleotidase: surE.

[Compounds on the reference map, across all species]
UDP; DNA; RNA; CMP; CTP; L-Glutamine; UTP; Urea; beta-Alanine; UMP; Uracil; CDP; 5-Phospho-alpha-D-ribose 1-diphosphate; Carbamoyl phosphate; Thymine; Thymidine; 3-Oxopropanoate; dCMP; Orotate; Uridine; (S)-Dihydroorotate; dTDP; dTMP; dUMP; Cytosine; Malonate; 5,6-Dihydrouracil; N-Carbamoyl-L-aspartate; dCTP; dTTP; dUTP; Cytidine; Deoxyuridine; 2-Deoxy-D-ribose 1-phosphate; dCDP; Barbiturate; Deoxycytidine; 3',5'-Cyclic CMP; 3-Hydroxypropanoate; Orotidine 5'-phosphate; Pseudouridine 5'-phosphate; (R)-3-Amino-2-methylpropanoate; dUDP; 3'-UMP; Carbamate; Pseudouridine; Methylmalonate; 2',3'-Cyclic CMP; 2',3'-Cyclic UMP; 5-Methylcytosine; 3-Ureidopropionate; 5-Hydroxymethyldeoxycytidylate; 5-Methylbarbiturate; 3'-CMP; P1,P4-Bis(5'-uridyl) tetraphosphate; 2'-Deoxy-5-hydroxymethylcytidine-5'-diphosphate; 2'-Deoxy-5-hydroxymethylcytidine-5'-triphosphate; 3-Oxo-3-ureidopropanoate; (Z)-3-Ureidoacrylate peracid; (Z)-3-Peroxyaminoacrylate; Aminoacrylate; Ureidoacrylate; 3-Oxo-3-ureidoisobutyrate; (R)-5,6-Dihydrothymine; (R)-3-Ureidoisobutyrate; 3',5'-Cyclic UMP

[Modules complete in this genome]
De novo pyrimidine biosynthesis, glutamine (+ PRPP) => UMP (M00051)
Pyrimidine ribonucleotide biosynthesis, UMP => UDP/UTP,CDP/CTP (M00052)

[Related pathways]
Pentose phosphate pathway; Arginine biosynthesis; Alanine, aspartate and glutamate metabolism; Valine, leucine and isoleucine degradation; beta-Alanine metabolism
